OGlcnModel (HelgeMonsson/MasterThesis): Histidine metabolism
Organism: Escherichia coli str. K-12 substr. MG1655
10 reactions and 9 genes.
The model file names no subsystems; reactions are grouped by the subsystem or pathway that their identifiers have in BiGG, VMH, KEGG or MetaCyc, so a group may be only a fragment of its pathway.

reaction | equation | compartment | EC | gene rule | PMID
PRPPS: Phosphoribosylpyrophosphate synthetase | ATP + Alpha-D-Ribose 5-phosphate <-> AMP + H+ + 5-Phospho-alpha-D-ribose 1-diphosphate | cytosol | 2.7.6.1 | prs | -
ATPPRT: ATP phosphoribosyltransferase | ATP + 5-Phospho-alpha-D-ribose 1-diphosphate -> Diphosphate + 1-(5-Phosphoribosyl)-ATP | cytosol | 2.4.2.17 | hisG | -
PRATPP: Phosphoribosyl-ATP pyrophosphatase | H2O + 1-(5-Phosphoribosyl)-ATP -> H+ + Diphosphate + 1-(5-Phosphoribosyl)-AMP | cytosol | 3.6.1.31 | hisI | -
PRAMPC: Phosphoribosyl-AMP cyclohydrolase | H2O + 1-(5-Phosphoribosyl)-AMP -> 1-(5-Phosphoribosyl)-5-[(5-phosphoribosylamino)methylideneamino]imidazole-4-carboxamide | cytosol | 3.5.4.19 | hisI | -
PRMICI: 1-(5-phosphoribosyl)-5-[(5-phosphoribosylamino)methylideneamino)imidazole-4-carboxamide isomerase | 1-(5-Phosphoribosyl)-5-[(5-phosphoribosylamino)methylideneamino]imidazole-4-carboxamide <-> 5-[(5-phospho-1-deoxyribulos-1-ylamino)methylideneamino]-1-(5-phosphoribosyl)imidazole-4-carboxamide | cytosol | 5.3.1.16 | hisA | -
IG3PS: Imidazole-glycerol-3-phosphate synthase | L-Glutamine + 5-[(5-phospho-1-deoxyribulos-1-ylamino)methylideneamino]-1-(5-phosphoribosyl)imidazole-4-carboxamide -> 5-Amino-1-(5-Phospho-D-ribosyl)imidazole-4-carboxamide + D-erythro-1-(Imidazol-4-yl)glycerol 3-phosphate + L-Glutamate + H+ | cytosol | 2.4.2.-, 4.1.3.-, 4.3.2. | hisH and hisF | -
IGPDH: Imidazoleglycerol-phosphate dehydratase | D-erythro-1-(Imidazol-4-yl)glycerol 3-phosphate -> H2O + 3-(Imidazol-4-yl)-2-oxopropyl phosphate | cytosol | 4.2.1.19 | hisB | -
HSTPT: Histidinol-phosphate transaminase | L-Glutamate + 3-(Imidazol-4-yl)-2-oxopropyl phosphate -> 2-Oxoglutarate + L-Histidinol phosphate | cytosol | 2.6.1.9 | hisC | -
HISTP: Histidinol-phosphatase | H2O + L-Histidinol phosphate -> L-Histidinol + Phosphate | cytosol | 3.1.3.15 | hisB | -
HISTD: Histidinol dehydrogenase | H2O + L-Histidinol + 2 NAD+ -> 3 H+ + L-Histidine + 2 NADH | cytosol | 1.1.1.23 | hisD | -

Genes: hisG, hisD, hisB, hisC, hisH, hisF, hisI, hisA, prs